Citrobacter_youngae_Metacyc (JunGeng/Microbiota-D3): 2-carboxy-1,4-naphthoquinol biosynthesis
Organism: Citrobacter youngae
7 reactions and 8 genes.

1. isochorismate synthase;vibriobactin-specific isochorismate synthase (ISOCHORSYN-RXN), EC 5.4.4.2
   chorismate ⇌ isochorismate  (system)
   Genes: WP_061068216.1 or WP_115600786.1

2. 2-succinyl-6-hydroxy-2,4-cyclohexadiene-1-carboxylate synthase;2-succinyl-5-enolpyruvyl-6-hydroxy-3-cyclohexene-1-carboxylate synthase (2.5.1.64-RXN), EC 2.2.1.9
   2-oxoglutarate + isochorismate + H+ → CO2 + 2-succinyl-5-enolpyruvoyl-6-hydroxy-3-cyclohexene-1-carboxylate  (system)
   Genes: WP_124021806.1

3. (1R,6R)-2-succinyl-6-hydroxy-2,4-cyclohexadiene-1-carboxylate synthase (RXN-9310), EC 4.2.99.20
   2-succinyl-5-enolpyruvoyl-6-hydroxy-3-cyclohexene-1-carboxylate → (1R,6R)-6-hydroxy-2-succinylcyclohexa-2,4-diene-1-carboxylate + pyruvate  (system)
   Genes: WP_124021805.1

4. o-succinylbenzoate synthase;O-succinylbenzoate synthase (O-SUCCINYLBENZOATE-COA-SYN-RXN), EC 4.2.1.113
   (1R,6R)-6-hydroxy-2-succinylcyclohexa-2,4-diene-1-carboxylate → 2-succinylbenzoate + H2O  (system)
   Genes: WP_124021803.1

5. 2-succinylbenzoate--CoA ligase;o-succinylbenzoatemdashCoA ligase;o-succinylbenzoate--CoA ligase;O-succinylbenzoate-CoA ligase (O-SUCCINYLBENZOATE-COA-LIG-RXN), EC 6.2.1.26
   ATP + CoA + 2-succinylbenzoate → AMP + 4-(2'-carboxyphenyl)-4-oxobutyryl-CoA + diphosphate  (system)
   Genes: WP_124021802.1

6. 1,4-dihydroxy-2-naphthoyl-CoA synthase (NAPHTHOATE-SYN-RXN), EC 4.1.3.36
   4-(2'-carboxyphenyl)-4-oxobutyryl-CoA + H+ → 1,4-dihydroxy-2-naphthoyl-CoA + H2O  (system)
   Genes: WP_124021804.1

7. 1,4-dihydroxy-2-naphthoyl-CoA hydrolase;1,4-dihydroxy-2-naphthoyl-CoA thiolesterase;1,4-dihydroxy-2-naphthoyl-CoA thioesterase (RXN-9311), EC 3.1.2.28
   1,4-dihydroxy-2-naphthoyl-CoA + H2O → CoA + 1,4-dihydroxy-2-naphthoate + H+  (system)
   Genes: menI